Citric Acid Cycle in an organism or community that the file does not name
Subsystem of 120 (SBRG/bigg_models), a genome-scale metabolic model of an organism or community that the file does not name. It holds 14 reactions and 21 genes.

- Fumarate + 2-Demethylmenaquinol 8 → Succinate + 2-Demethylmenaquinone 8 in the cytosol. Fumarate reductase (EC 1.3.99.1), encoded by c5239 and c5240 and c5241 and c5242.
- ATP + Succinate + CoA ⇌ Succinyl-CoA + Phosphate + ADP in the cytosol. Succinyl-CoA synthetase (ADP-forming) (EC 6.2.1.5), encoded by c0805 and c0806.
- Fumarate + H2O ⇌ L-Malate in the cytosol. Fumarase (EC 4.2.1.2), encoded by c2004 or c2004 or c2003.
- NAD+ + L-Malate ⇌ NADH + H+ + Oxaloacetate in the cytosol. Malate dehydrogenase (EC 1.1.1.299, 1.1.1.37), encoded by c3991.
- Acetyl-CoA + H2O + Oxaloacetate → H+ + CoA + Citrate in the cytosol. Citrate synthase (EC 2.3.3.1, 2.3.3.16, 2.3.3.3), encoded by c0796.
- Citrate ⇌ cis-Aconitate + H2O in the cytosol. Aconitase (half-reaction A, Citrate hydro-lyase) (EC 4.2.1.3), encoded by c0147 or c1745.
- H2O + cis-Aconitate ⇌ Isocitrate in the cytosol. Aconitase (half-reaction B, Isocitrate hydro-lyase) (EC 4.2.1.3), encoded by c0147 or c1745.
- Isocitrate + NADP+ ⇌ NADPH + CO2 + 2-Oxoglutarate in the cytosol. Isocitrate dehydrogenase (NADP) (EC 1.1.1.42), encoded by c1517.
- NAD+ + 2-Oxoglutarate + CoA → CO2 + Succinyl-CoA + NADH in the cytosol. 2-Oxogluterate dehydrogenase (EC 1.2.1.52, 1.2.4.2, 1.8.1.4), encoded by c0145 and c0803 and c0804.
- Citrate → Acetate + Oxaloacetate in the cytosol. Citrate lyase (EC 4.1.3.6), encoded by (c0704 and c0706 and citD) and c0702.
- O2 + L-Malate ⇌ Hydrogen peroxide + Oxaloacetate in the cytosol. Malate oxidase (EC 1.1.5.4), no gene assigned.
- L-Malate + Ubiquinone-8 → Ubiquinol-8 + Oxaloacetate in the cytosol. Malate dehydrogenase (ubiquinone 8 as acceptor), encoded by c2751.
- L-Malate + Menaquinone 8 → Menaquinol 8 + Oxaloacetate in the cytosol. Malate dehydrogenase (menaquinone 8 as acceptor), encoded by c2751.
- Fumarate + Menaquinol 8 → Succinate + Menaquinone 8 in the cytosol. Fumarate reductase, encoded by c5239 and c5240 and c5241 and c5242.

Genes: c0147, c1745, c0145, c0803, c0804, c0704, c0706, citD, c0702, c0796, c5239, c5240, c5241, c5242, c2004, c2003, c1517, c3991, c2751, c0805, c0806